De Novo Triacylglycerol Biosynthesis TG(8:0/a-15:0/i-17:0) (SMP0110240, PW111283)

Organism: Bos taurus
Category: Metabolic

Summary:
A triglyceride (TG, triacylglycerol, TAG, or triacylglyceride) is an ester derived from glycerol and three fatty acids. Triglycerides are the main constituents of body fat in humans and other animals, as well as vegetable fat. They are also present in the blood to enable the bidirectional transference of adipose fat and blood glucose from the liver, and are a major component of human skin oils (Wikipedia). De novo biosynthesis of triglycerides is also known as the phosphatidic acid pathway, and it is mainly associated with the liver and adipose tissue. All membrane-localized enzymes are coloured dark green in the image. First, dihydroxyacetone phosphate (or glycerone phosphate) from glycolysis is used by the cytosolic enzyme glycerol-3-phosphate dehydrogenase [NAD(+)] to synthesize sn-glycerol 3-phosphate. Second, the mitochondrial outer membrane enzyme glycerol-3-phosphate acyltransferase esterifies an acyl-group to the sn-1 position of sn-glycerol 3-phosphate to form 1-acyl-sn-glycerol 3-phosphate (lysophosphatidic acid or LPA). The next three steps are localized to the endoplasmic reticulum membrane. The enzyme 1-acyl-sn-glycerol-3-phosphate acyltransferase converts LPA into phosphatidic acid (1,2-diacyl-sn-glycerol 3-phosphate) by esterifying an acyl-group to the sn-2 position of the glycerol backbone. Next, magnesium-dependent phosphatidate phosphatase catalyzes the conversion of phosphatidic acid into diacylglycerol. Last, the enzyme diacylglycerol O-acyltransferase synthesizes triacylglycerol from diacylglycerol and a fatty acyl-CoA.

Reactions:
1. NADH + Dihydroxyacetone phosphate + Hydrogen Ion => NAD + Glycerol 3-phosphate; catalysed by Glycerol-3-phosphate dehydrogenase [NAD(+)], cytoplasmic (GPD1)
2. Octanoyl-CoA + Glycerol 3-phosphate => Coenzyme A + LPA(8:0/0:0); catalysed by Dihydroxyacetone phosphate acyltransferase (GNPAT)
3. Transport: LPA(8:0/0:0) [Mitochondrial Outer Membrane] => LPA(8:0/0:0) [Endoplasmic Reticulum Membrane]
4. LPA(8:0/0:0) + Anteisopentadecanoyl-CoA => Coenzyme A + PA(8:0/a-15:0); catalysed by 1-acyl-sn-glycerol-3-phosphate acyltransferase alpha (AGPAT1)
5. Water + PA(8:0/a-15:0) => DG(8:0/a-15:0/0:0) + Phosphate; catalysed by Lipin 1 (LPIN1)
6. DG(8:0/a-15:0/0:0) + Isoheptadecanoyl-CoA => Coenzyme A + TG(8:0/a-15:0/i-17:0); catalysed by Diacylglycerol O-acyltransferase 1 (DGAT1)

Linked pathways:
Glycolysis via Dihydroxyacetone phosphate

Proteins:
Glycerol-3-phosphate dehydrogenase [NAD(+)], cytoplasmic (GPD1, Q5EA88); Dihydroxyacetone phosphate acyltransferase (GNPAT, A4IF87); Lipin 1 (LPIN1, E1BPE8); Diacylglycerol O-acyltransferase 1 (DGAT1, Q8MK44); 1-acyl-sn-glycerol-3-phosphate acyltransferase alpha (AGPAT1, Q95JH2)

Metabolites:
Anteisopentadecanoyl-CoA; Coenzyme A; DG(8:0/a-15:0/0:0); Dihydroxyacetone phosphate; Glycerol 3-phosphate; Hydrogen Ion; Isoheptadecanoyl-CoA; LPA(8:0/0:0); NAD; NADH; Octanoyl-CoA; PA(8:0/a-15:0); Phosphate; TG(8:0/a-15:0/i-17:0); Water